One subsystem of Model Exported from COBRA Toolbox (hongzhonglu/yeast_GEM_multi_omics_analysis), a genome-scale metabolic model of Saccharomyces cerevisiae S288C: 11 reactions and 7 genes.

1. thiamin diphosphatase
   2 H2O + TDP → H+ + 2 phosphate + thiamine  (cytoplasm)
   Genes: PHO3 [YBR092C]
   Note: MetaNetX ID curated (PR #220)

2. thiamin phosphatase
   H2O + TMP → phosphate + thiamine  (cytoplasm)
   Genes: PHO3 [YBR092C]

3. 4-amino-5-hydroxymethyl-2-methylpyrimidine synthetase
   5'-phosphoribosyl-5-aminoimidazole → 4-amino-5-hydroxymethyl-2-methylpyrimidine + glycolaldehyde + H+ + phosphate  (cytoplasm)
   Genes: THI5 [YFL058W]
   Note: model.S(601,2491) curated (PR #222)

4. hydroxymethylpyrimidine kinase (ATP)
   4-amino-5-hydroxymethyl-2-methylpyrimidine + ATP → 4-amino-2-methyl-5-phosphomethylpyrimidine + ADP + H+  (cytoplasm)
   Genes: THI20 [YOL055C] or THI21 [YPL258C] or THI22 [YPR121W]

5. phosphomethylpyrimidine kinase
   4-amino-2-methyl-5-phosphomethylpyrimidine + ATP → 4-amino-2-methyl-5-diphosphomethylpyrimidine + ADP  (cytoplasm)
   Genes: THI20 [YOL055C] or THI21 [YPL258C] or THI22 [YPR121W]

6. thiamine-phosphate diphosphorylase
   4-amino-2-methyl-5-diphosphomethylpyrimidine + 4-methyl-5-(2-phosphonooxyethyl)thiazole + H+ → diphosphate + TMP  (cytoplasm)
   Genes: THI6 [YPL214C]

7. thiamine-phosphate kinase
   ATP + TMP → ADP + TDP  (cytoplasm)

8. thiaminase
   H2O + thiamine → 4-amino-5-hydroxymethyl-2-methylpyrimidine + 5-(2-hydroxyethyl)-4-methylthiazole + H+  (cytoplasm)

9. thiazole phosphate synthesis (ribose 5-phosphate)
   H+ + L-cysteine + L-glycine + O-acetyl-L-homoserine + ribose-5-phosphate → 4-methyl-5-(2-phosphonooxyethyl)thiazole + acetate + ammonium + CO2 + gamma-aminobutyrate + 3 H2O + pyruvate  (cytoplasm)

10. thiazole phosphate synthesis (xylulose 5-phosphate)
   D-xylulose 5-phosphate + H+ + L-cysteine + L-glycine + O-acetyl-L-homoserine → 4-methyl-5-(2-phosphonooxyethyl)thiazole + acetate + ammonium + CO2 + gamma-aminobutyrate + 3 H2O + pyruvate  (cytoplasm)

11. farnesyl diphosphatase
   farnesyl diphosphate + H2O → diphosphate + farnesol  (cytoplasm)
   Genes: PHO8 [YDR481C]
   Note: New rxns from databases curation (PR #304)

Genes: THI20, THI21, THI22, PHO3, THI6, THI5, PHO8

Subsystem: Thiamine metabolism